One subsystem of GCF_964249565.1 (pascalaldo/bigg_models_data), a genome-scale metabolic model of an organism or community that the file does not name: 8 reactions and 1 gene.
The model file names no subsystems; reactions are grouped by the subsystem or pathway that their identifiers have in BiGG, VMH, KEGG or MetaCyc, so a group may be only a fragment of its pathway.

1. TNT nitroreductase 4 Hydroxylamino 2 6 dinitrotoluene
   H+ + 2 Nicotinamide adenine dinucleotide phosphate - reduced + 2 4 6 Trinitrotoluene -> 4 Hydroxylamino 2 6 dinitrotoluene + H2O + 2 Nicotinamide adenine dinucleotide phosphate  (cytosol)
   Genes: CLOINNGCF_964249565_16145

2. 2 4 6 dinitrotoluene meisenheimer dihydrideTNT derived hydroxylamines condensation
   4 Hydroxylamino 2 6 dinitrotoluene + 2 4 6 trinitrotoluene Meisenheimer dihydride complex -> N N bis 3 5 dinitrotolyl amine + H2O + Nitrite  (cytosol)
   Genes: none (spontaneous)

3. N N bis 3 5 dinitrotolyl  amine extrusion pump
   N N bis 3 5 dinitrotolyl amine [cytosol] + H+ [periplasm] -> N N bis 3 5 dinitrotolyl amine [extracellular space] + H+ [cytosol]

4. TNT nitroreductase 2 Hydroxylamino 4 6 dinitrotoluene
   H+ + 2 Nicotinamide adenine dinucleotide phosphate - reduced + 2 4 6 Trinitrotoluene -> 2 Hydroxylamino 4 6 dinitrotoluene + H2O + 2 Nicotinamide adenine dinucleotide phosphate  (cytosol)
   Genes: CLOINNGCF_964249565_16145

5. 2 4 6 dinitrotoluene meisenheimer dihydrideTNT derived hydroxylamines condensation
   2 Hydroxylamino 4 6 dinitrotoluene + 2 4 6 trinitrotoluene Meisenheimer dihydride complex -> N 2 methyl 3 5 dinitrophenyl 4 methyl 3 5 dinitroaniline + H2O + Nitrite  (cytosol)
   Genes: none (spontaneous)

6. N  2 methyl 3 5 dinitrophenyl  4 methyl 3 5 dinitroaniline extrusion pump
   N 2 methyl 3 5 dinitrophenyl 4 methyl 3 5 dinitroaniline [cytosol] + H+ [periplasm] -> N 2 methyl 3 5 dinitrophenyl 4 methyl 3 5 dinitroaniline [extracellular space] + H+ [cytosol]

7. TNT nitroreductase Meisenheimer monohydride complex forming
   H+ + Nicotinamide adenine dinucleotide phosphate - reduced + 2 2 4 6 Trinitrotoluene -> Nicotinamide adenine dinucleotide phosphate + 2 2 4 6 Trinitrotoluene Meisenheimer monohydride complex  (cytosol)

8. TNT nitroreductase Meisenheimer dihydride complex forming
   H+ + Nicotinamide adenine dinucleotide phosphate - reduced + 2 2 4 6 Trinitrotoluene Meisenheimer monohydride complex -> Nicotinamide adenine dinucleotide phosphate + 2 2 4 6 trinitrotoluene Meisenheimer dihydride complex  (cytosol)

Subsystem: Xenobiotic tolerance